# Microbial metabolism in diverse environments - Halarcobacter bivalviorum
KEGG pathway hbv01120
Organism: Halarcobacter bivalviorum (Prokaryotes > Bacteria > Campylobacterota > Halarcobacter)
Projected from a reference pathway through KEGG orthologs, so not all of it need apply to this organism.
Class: Pathway map

Ectoine biosynthesis, aspartate => ectoine (module M00033, complete in this genome)
1) L-Aspartate <=> 4-Phospho-L-aspartate. ATP + L-Aspartate <=> ADP + 4-Phospho-L-aspartate (R00480, EC 2.7.2.4). Catalysed by aspartate kinase: lysC (ABIV_1321), ABIV_2575.
2) 4-Phospho-L-aspartate <=> L-Aspartate 4-semialdehyde. L-Aspartate 4-semialdehyde + Orthophosphate + NADP+ <=> 4-Phospho-L-aspartate + NADPH + H+ (R02291, EC 1.2.1.11). Catalysed by aspartate-semialdehyde dehydrogenase: asd (ABIV_0898).
3) L-Aspartate 4-semialdehyde <=> L-2,4-Diaminobutanoate. L-Glutamate + L-Aspartate 4-semialdehyde <=> 2-Oxoglutarate + L-2,4-Diaminobutanoate (R06977, EC 2.6.1.76). Catalysed by diaminobutyrate-2-oxoglutarate transaminase: ectB (ABIV_2579).
4) L-2,4-Diaminobutanoate <=> N(gamma)-Acetyldiaminobutyrate. L-2,4-Diaminobutanoate + Acetyl-CoA <=> N(gamma)-Acetyldiaminobutyrate + CoA (R06978, EC 2.3.1.178). Catalysed by L-2,4-diaminobutyric acid acetyltransferase: ectA (ABIV_2580).
5) N(gamma)-Acetyldiaminobutyrate <=> Ectoine. N(gamma)-Acetyldiaminobutyrate <=> H2O + Ectoine (R06979, EC 4.2.1.108). Catalysed by L-ectoine synthase: ectC (ABIV_2578).

Pentose phosphate pathway, non-oxidative phase, fructose-6P => ribose-5P (module M00007, complete in this genome)
1) D-Fructose 6-phosphate + D-Glyceraldehyde 3-phosphate <=> D-Erythrose 4-phosphate + D-Xylulose 5-phosphate (R01067, EC 2.2.1.1). Catalysed by transketolase: tkt (ABIV_2403).
2) D-Erythrose 4-phosphate + D-Fructose 6-phosphate <=> Sedoheptulose 7-phosphate + D-Glyceraldehyde 3-phosphate. Sedoheptulose 7-phosphate + D-Glyceraldehyde 3-phosphate <=> D-Erythrose 4-phosphate + D-Fructose 6-phosphate (R08575, EC 2.2.1.2). Catalysed by transaldolase: tal (ABIV_2360).
3) Sedoheptulose 7-phosphate + D-Glyceraldehyde 3-phosphate <=> D-Ribose 5-phosphate + D-Xylulose 5-phosphate (R01641, EC 2.2.1.1). Catalysed by transketolase: tkt.
4) D-Xylulose 5-phosphate <=> D-Ribulose 5-phosphate. D-Ribulose 5-phosphate <=> D-Xylulose 5-phosphate (R01529, EC 5.1.3.1). Catalysed by ribulose-phosphate 3-epimerase: rpe (ABIV_1662).
5) D-Ribulose 5-phosphate <=> D-Ribose 5-phosphate. D-Ribose 5-phosphate <=> D-Ribulose 5-phosphate (R01056, EC 5.3.1.6). Catalysed by ribose 5-phosphate isomerase B: rpiB (ABIV_1805).

Denitrification, nitrate => nitrogen (module M00529, complete in this genome)
1) Nitrate <=> Nitrite. Nitrite + Acceptor + H2O <=> Nitrate + Reduced acceptor (R00798, EC 1.7.99.-). Catalysed by nitrate reductase (cytochrome): napA (ABIV_2623); nitrate reductase (cytochrome), electron transfer subunit: napB (ABIV_2620).
  Alternative to step 1: Nitrate => Nitrite. 2 Ferrocytochrome + Nitrate <=> 2 Ferricytochrome + Nitrite + H2O (R03071, EC 1.9.6.1). Catalysed by nitrate reductase (cytochrome): napA.
2) Nitrite <=> Nitric oxide. Nitric oxide + H2O + Ferricytochrome c <=> Nitrite + Ferrocytochrome c + H+ (R00783, EC 1.7.2.1). Catalysed by nitrite reductase (NO-forming) / hydroxylamine reductase: ABIV_0409, ABIV_1673. Alternatively: Nitric oxide + H2O + Oxidized azurin <=> Nitrite + Reduced azurin + H+ (R00785, EC 1.7.2.1). Catalysed by nitrite reductase (NO-forming) / hydroxylamine reductase: ABIV_0409, ABIV_1673.
3) Nitric oxide <=> Nitrous oxide. 2 Nitric oxide + 2 Ferrocytochrome c + 2 H+ <=> Nitrous oxide + 2 Ferricytochrome c + H2O (R00294, EC 1.7.2.5). Catalysed by nitric oxide reductase subunit C: ABIV_0407; nitric oxide reductase subunit B: ABIV_0408.
4) Nitrous oxide <=> Nitrogen. Nitrogen + 2 Ferricytochrome c + H2O <=> Nitrous oxide + 2 Ferrocytochrome c + 2 H+ (R02804, EC 1.7.2.4). Catalysed by nitrous-oxide reductase: nosZ (ABIV_1846).

Phosphate acetyltransferase-acetate kinase pathway, acetyl-CoA => acetate (module M00579, complete in this genome)
1) Acetyl-CoA <=> Acetyl phosphate. Acetyl-CoA + Orthophosphate <=> CoA + Acetyl phosphate (R00230, EC 2.3.1.8). Catalysed by phosphate acetyltransferase: pta (ABIV_0576).
2) Acetyl phosphate <=> Acetate. ATP + Acetate <=> ADP + Acetyl phosphate (R00315, EC 2.7.2.1). Catalysed by acetate kinase: ackA1 (ABIV_0575), ackA2 (ABIV_0577).

Reductive citrate cycle (Arnon-Buchanan cycle) (module M00173, partly present)
1) Acetyl-CoA <=> Pyruvate. 2 Reduced ferredoxin + Acetyl-CoA + CO2 + 2 H+ <=> 2 Oxidized ferredoxin + Pyruvate + CoA (R01196, EC 1.2.7.1, 1.2.7.11). Catalysed by 2-oxoglutarate/2-oxoacid ferredoxin oxidoreductase subunit alpha: oorA (ABIV_1654); 2-oxoglutarate/2-oxoacid ferredoxin oxidoreductase subunit beta: oorB (ABIV_1655); pyruvate-ferredoxin/flavodoxin oxidoreductase: por (ABIV_0170). Alternatively: Pyruvate + CoA + Oxidized flavodoxin <=> Acetyl-CoA + CO2 + Reduced flavodoxin (R10866, EC 1.2.8.1). Catalysed by pyruvate-ferredoxin/flavodoxin oxidoreductase: por.
2) Pyruvate <=> Phosphoenolpyruvate. Reaction R00199 or R00206. No gene is listed for this step.
3) Phosphoenolpyruvate <=> Oxaloacetate. Reaction R00345. No gene is listed for this step.
  Alternative to steps 2-3: Pyruvate <=> Oxaloacetate. ATP + Pyruvate + HCO3- <=> ADP + Orthophosphate + Oxaloacetate (R00344, EC 6.4.1.1). Catalysed by pyruvate carboxylase subunit B: oadA1 (ABIV_1302), oadA2 (ABIV_2121).
4) Oxaloacetate <=> (S)-Malate. (S)-Malate + NAD+ <=> Oxaloacetate + NADH + H+ (R00342, EC 1.1.1.37). Catalysed by malate dehydrogenase: mdh (ABIV_1478).
5) (S)-Malate <=> Fumarate. (S)-Malate <=> Fumarate + H2O (R01082, EC 4.2.1.2). Catalysed by fumarate hydratase, class I: fumA (ABIV_1142); fumarate hydratase, class II: fumC (ABIV_1141).
6) Fumarate <=> Succinate. Quinone + Succinate <=> Hydroquinone + Fumarate (R02164, EC 1.3.5.1). Catalysed by succinate dehydrogenase flavoprotein subunit: frdA (ABIV_0324); succinate dehydrogenase iron-sulfur subunit: frdB (ABIV_0323); succinate dehydrogenase subunit C: frdC (ABIV_0325). Alternatively: Succinate + NAD+ <=> Fumarate + NADH + H+ (R00402, EC 1.3.1.6). Catalysed by NADH-dependent fumarate reductase subunit A: sdhA (ABIV_0055).
7) Succinate <=> Succinyl-CoA. ATP + Succinate + CoA <=> ADP + Orthophosphate + Succinyl-CoA (R00405, EC 6.2.1.5). Catalysed by succinyl-CoA synthetase alpha subunit: sucD (ABIV_0317); succinyl-CoA synthetase beta subunit: sucC (ABIV_0318).
8) Succinyl-CoA <=> 2-Oxoglutarate. 2 Reduced ferredoxin + Succinyl-CoA + CO2 + 2 H+ <=> 2 Oxidized ferredoxin + 2-Oxoglutarate + CoA (R01197, EC 1.2.7.11, 1.2.7.3). Catalysed by 2-oxoglutarate/2-oxoacid ferredoxin oxidoreductase subunit alpha: oorA; 2-oxoglutarate/2-oxoacid ferredoxin oxidoreductase subunit beta: oorB; 2-oxoglutarate ferredoxin oxidoreductase subunit delta: oorD (ABIV_1653); 2-oxoglutarate ferredoxin oxidoreductase subunit gamma: oorC (ABIV_1656).
9) 2-Oxoglutarate <=> Isocitrate. Isocitrate + NADP+ <=> 2-Oxoglutarate + CO2 + NADPH + H+ (R00267, EC 1.1.1.42). Catalysed by isocitrate dehydrogenase: icd (ABIV_1477).
10) Isocitrate <=> cis-Aconitate. Isocitrate <=> cis-Aconitate + H2O (R01900, EC 4.2.1.3). Catalysed by aconitate hydratase 2 / 2-methylisocitrate dehydratase: acnB (ABIV_1746); aconitate hydratase A / 2-methylisocitrate dehydratase: acnA (ABIV_1530).
11) cis-Aconitate <=> Citrate. Citrate <=> cis-Aconitate + H2O (R01325, EC 4.2.1.3). Catalysed by aconitate hydratase 2 / 2-methylisocitrate dehydratase: acnB; aconitate hydratase A / 2-methylisocitrate dehydratase: acnA.
12) Citrate <=> (3S)-Citryl-CoA. Reaction R01322. No gene is listed for this step.
13) (3S)-Citryl-CoA <=> Oxaloacetate + Acetyl-CoA. Reaction R00354. No gene is listed for this step.

Reductive pentose phosphate cycle (Calvin cycle) (module M00165, partly present)
1) CO2 + D-Ribulose 1,5-bisphosphate <=> 3-Phospho-D-glycerate. Reaction R00024. No gene is listed for this step.
2) 3-Phospho-D-glycerate <=> 3-Phospho-D-glyceroyl phosphate. ATP + 3-Phospho-D-glycerate <=> ADP + 3-Phospho-D-glyceroyl phosphate (R01512, EC 2.7.2.3). Catalysed by phosphoglycerate kinase: pgk (ABIV_2272).
3) 3-Phospho-D-glyceroyl phosphate <=> D-Glyceraldehyde 3-phosphate. D-Glyceraldehyde 3-phosphate + Orthophosphate + NAD+ <=> 3-Phospho-D-glyceroyl phosphate + NADH + H+ (R01061, EC 1.2.1.12). Catalysed by glyceraldehyde 3-phosphate dehydrogenase (phosphorylating): gapA (ABIV_2273).
4) D-Glyceraldehyde 3-phosphate <=> Glycerone phosphate (R01015, EC 5.3.1.1). Catalysed by triosephosphate isomerase (TIM): tpiA (ABIV_2271).
5) D-Glyceraldehyde 3-phosphate + Glycerone phosphate <=> D-Fructose 1,6-bisphosphate. D-Fructose 1,6-bisphosphate <=> Glycerone phosphate + D-Glyceraldehyde 3-phosphate (R01068, EC 4.1.2.13). Catalysed by fructose-bisphosphate aldolase, class II: fbaA (ABIV_2115).
6) D-Fructose 1,6-bisphosphate <=> D-Fructose 6-phosphate. D-Fructose 1,6-bisphosphate + H2O <=> D-Fructose 6-phosphate + Orthophosphate (R00762, EC 3.1.3.11). Catalysed by fructose-1,6-bisphosphatase I: fbp1 (ABIV_1308), fbp2 (ABIV_2301).
7) D-Fructose 6-phosphate + D-Glyceraldehyde 3-phosphate <=> D-Erythrose 4-phosphate + D-Xylulose 5-phosphate. Reaction R01067 (tkt), as in step 1 of module M00007.
8) D-Erythrose 4-phosphate + Glycerone phosphate <=> Sedoheptulose 1,7-bisphosphate. Sedoheptulose 1,7-bisphosphate <=> Glycerone phosphate + D-Erythrose 4-phosphate (R01829, EC 4.1.2.13). Catalysed by fructose-bisphosphate aldolase, class II: fbaA.
9) From the product of step 7: D-Erythrose 4-phosphate + D-Fructose 6-phosphate <=> Sedoheptulose 7-phosphate + D-Glyceraldehyde 3-phosphate. Reaction R08575 (tal), as in step 2 of module M00007.
10) From the product of step 8: Sedoheptulose 1,7-bisphosphate <=> Sedoheptulose 7-phosphate. Reaction R01845. No gene is listed for this step.
11) Sedoheptulose 7-phosphate + D-Glyceraldehyde 3-phosphate <=> D-Ribose 5-phosphate + D-Xylulose 5-phosphate. Reaction R01641 (tkt), as in step 3 of module M00007.
12) D-Ribose 5-phosphate <=> D-Ribulose 5-phosphate. Reaction R01056 (rpiB), as in step 5 of module M00007.
13) From the product of step 11: D-Xylulose 5-phosphate <=> D-Ribulose 5-phosphate. Reaction R01529 (rpe), as in step 4 of module M00007.
14) D-Ribulose 5-phosphate <=> D-Ribulose 1,5-bisphosphate. Reaction R01523. No gene is listed for this step.

Methylaspartate cycle (module M00740, partly present)
1) Oxaloacetate + Acetyl-CoA <=> Citrate. Citrate + CoA <=> Acetyl-CoA + H2O + Oxaloacetate (R00351, EC 2.3.3.1, 2.3.3.5). Catalysed by citrate synthase: gltA (ABIV_0334); 2-methylcitrate synthase: prpC (ABIV_0296).
2) Citrate <=> cis-Aconitate. Reaction R01325 (acnB, acnA), as in step 11 of module M00173.
3) cis-Aconitate <=> Isocitrate. Reaction R01900 (acnB, acnA), as in step 10 of module M00173.
4) Isocitrate <=> Oxalosuccinate. Isocitrate + NADP+ <=> Oxalosuccinate + NADPH + H+ (R01899, EC 1.1.1.42). Catalysed by isocitrate dehydrogenase: icd.
5) Oxalosuccinate <=> 2-Oxoglutarate. Oxalosuccinate <=> 2-Oxoglutarate + CO2 (R00268, EC 1.1.1.42). Catalysed by isocitrate dehydrogenase: icd.
6) 2-Oxoglutarate <=> L-Glutamate. L-Glutamate + NADP+ + H2O <=> 2-Oxoglutarate + Ammonia + NADPH + H+ (R00248, EC 1.4.1.13, 1.4.1.4). Catalysed by glutamate dehydrogenase (NADP+): gdhA (ABIV_1208); glutamate synthase (NADPH) large chain: gltB (ABIV_0828); glutamate synthase (NADPH) small chain: gltD (ABIV_0829).
7) L-Glutamate <=> L-threo-3-Methylaspartate. L-threo-3-Methylaspartate <=> L-Glutamate (R00262, EC 5.4.99.1). Catalysed by methylaspartate mutase sigma subunit: gmuS (ABIV_1442); methylaspartate mutase epsilon subunit: gmuE (ABIV_1443).
8) L-threo-3-Methylaspartate <=> Mesaconate. Reaction R03696. No gene is listed for this step.
9) Mesaconate <=> 2-Methylfumaryl-CoA. Reaction R10904. No gene is listed for this step.
10) 2-Methylfumaryl-CoA <=> L-erythro-3-Methylmalyl-CoA. L-erythro-3-Methylmalyl-CoA <=> 2-Methylfumaryl-CoA + H2O (R05076, EC 4.2.1.148). Catalysed by 2-methylfumaryl-CoA hydratase: ABIV_1149.
11) L-erythro-3-Methylmalyl-CoA <=> Glyoxylate. Reaction R00934. No gene is listed for this step.
12) Glyoxylate + Acetyl-CoA <=> L-Malyl-CoA. Reaction R00473. No gene is listed for this step.
13) L-Malyl-CoA <=> (S)-Malate. Reaction R10612. No gene is listed for this step.
14) (S)-Malate <=> Oxaloacetate. Reaction R00342 (mdh), as in step 4 of module M00173.

Pentose phosphate pathway (Pentose phosphate cycle) (module M00004, partly present)
1) beta-D-Glucose 6-phosphate <=> D-Glucono-1,5-lactone 6-phosphate. Reaction R02736 or R10907. No gene is listed for this step.
2) D-Glucono-1,5-lactone 6-phosphate <=> 6-Phospho-D-gluconate. Reaction R02035. No gene is listed for this step.
3) 6-Phospho-D-gluconate <=> D-Ribulose 5-phosphate. Reaction R01528 or R10221. No gene is listed for this step.
4) D-Ribulose 5-phosphate <=> D-Xylulose 5-phosphate. Reaction R01529 (rpe), as in step 4 of module M00007.
5) From the product of step 3: D-Ribulose 5-phosphate <=> D-Ribose 5-phosphate. Reaction R01056 (rpiB), as in step 5 of module M00007.
6) D-Ribose 5-phosphate + D-Xylulose 5-phosphate <=> Sedoheptulose 7-phosphate + D-Glyceraldehyde 3-phosphate. Reaction R01641 (tkt), as in step 3 of module M00007.
7) Sedoheptulose 7-phosphate + D-Glyceraldehyde 3-phosphate <=> D-Erythrose 4-phosphate + D-Fructose 6-phosphate. Reaction R08575 (tal), as in step 2 of module M00007.
8) D-Erythrose 4-phosphate + D-Xylulose 5-phosphate <=> D-Fructose 6-phosphate + D-Glyceraldehyde 3-phosphate. Reaction R01067 (tkt), as in step 1 of module M00007.
9) D-Fructose 6-phosphate <=> alpha-D-Glucose 6-phosphate. alpha-D-Glucose 6-phosphate <=> D-Fructose 6-phosphate (R13199, EC 5.3.1.9). Catalysed by glucose-6-phosphate isomerase: pgi (ABIV_0861).
10) alpha-D-Glucose 6-phosphate <=> beta-D-Glucose 6-phosphate (R02739, EC 5.3.1.9). Catalysed by glucose-6-phosphate isomerase: pgi.

Methylcitrate cycle (module M00982, partly present)
1) Oxaloacetate + Propanoyl-CoA <=> 2-Methylcitrate. 2-Methylcitrate + CoA <=> Propanoyl-CoA + Oxaloacetate + H2O (R00931, EC 2.3.3.5). Catalysed by 2-methylcitrate synthase: prpC.
2) 2-Methylcitrate <=> 2-Methyl-trans-aconitate. 2-Methylcitrate <=> 2-Methyl-trans-aconitate + H2O (R11263, EC 4.2.1.117). Catalysed by 2-methylcitrate dehydratase (2-methyl-trans-aconitate forming): acnD (ABIV_0295).
3) 2-Methyl-trans-aconitate <=> (Z)-But-2-ene-1,2,3-tricarboxylate (R11264, EC 5.3.3.-). Catalysed by 2-methylaconitate isomerase: prpF (ABIV_0294).
4) (Z)-But-2-ene-1,2,3-tricarboxylate <=> (2S,3R)-3-Hydroxybutane-1,2,3-tricarboxylate. (2S,3R)-3-Hydroxybutane-1,2,3-tricarboxylate <=> (Z)-But-2-ene-1,2,3-tricarboxylate + H2O (R04425, EC 4.2.1.99). Catalysed by aconitate hydratase 2 / 2-methylisocitrate dehydratase: acnB; aconitate hydratase A / 2-methylisocitrate dehydratase: acnA.
5) (2S,3R)-3-Hydroxybutane-1,2,3-tricarboxylate <=> Succinate. (2S,3R)-3-Hydroxybutane-1,2,3-tricarboxylate <=> Pyruvate + Succinate (R00409, EC 4.1.3.30). Catalysed by methylisocitrate lyase: prpB (ABIV_0297).
6) Succinate <=> Fumarate. Reaction R02164 (frdA, frdB, frdC), as in step 6 of module M00173.
7) Fumarate <=> (S)-Malate. Reaction R01082 (fumA, fumC), as in step 5 of module M00173.
8) (S)-Malate <=> Oxaloacetate. Reaction R00342 (mdh), as in step 4 of module M00173. Alternatively: (S)-Malate + Quinone <=> Oxaloacetate + Hydroquinone (R00361, EC 1.1.5.4). Catalysed by malate dehydrogenase (quinone): mqo (ABIV_0599).

Assimilatory sulfate reduction, sulfate => H2S (module M00176, partly present)
1) Sulfate <=> Adenylyl sulfate. ATP + Sulfate <=> Diphosphate + Adenylyl sulfate (R00529, EC 2.7.7.4). Catalysed by sulfate adenylyltransferase subunit 1: cysN (ABIV_2610); sulfate adenylyltransferase subunit 2: cysD (ABIV_2609).
2) Adenylyl sulfate <=> 3'-Phosphoadenylyl sulfate. Reaction R00509. No gene is listed for this step.
3) 3'-Phosphoadenylyl sulfate <=> Sulfite. Thioredoxin + 3'-Phosphoadenylyl sulfate <=> Thioredoxin disulfide + Sulfite + Adenosine 3',5'-bisphosphate (R02021, EC 1.8.4.8). Catalysed by phosphoadenosine phosphosulfate reductase: cysH (ABIV_2608).
4) Sulfite <=> Hydrogen sulfide. Hydrogen sulfide + 6 Oxidized ferredoxin + 3 H2O <=> Sulfite + 6 Reduced ferredoxin + 6 H+ (R00859, EC 1.8.7.1). Catalysed by sulfite reductase (ferredoxin): nirA (ABIV_2611).

Further reactions
  Acetyl-CoA <=> Malonyl-CoA. ATP + Acetyl-CoA + HCO3- <=> ADP + Orthophosphate + Malonyl-CoA (R00742, EC 6.4.1.2). Catalysed by acetyl-CoA carboxylase, biotin carboxylase subunit: accC (ABIV_0065); acetyl-CoA carboxylase carboxyl transferase subunit alpha: accA (ABIV_2211); acetyl-CoA carboxylase carboxyl transferase subunit beta: accD (ABIV_0539); acetyl-CoA carboxylase biotin carboxyl carrier protein: accB (ABIV_0066).
  Propenoyl-CoA <=> Propanoyl-CoA. Propanoyl-CoA + NADP+ <=> Propenoyl-CoA + NADPH + H+ (R00919, EC 1.3.1.-). Catalysed by acrylyl-CoA reductase (NADPH): ABIV_0084.
  2-Hydroxymuconate <=> gamma-Oxalocrotonate (R03966, EC 5.3.2.6). Catalysed by 4-oxalocrotonate tautomerase: ABIV_0739.
  4-Hydroxy-2-oxopentanoate <=> Pyruvate + Acetaldehyde. Acetaldehyde + Pyruvate <=> 4-Hydroxy-2-oxopentanoate (R00750, EC 4.1.3.39). Catalysed by 4-hydroxy 2-oxovalerate aldolase: ABIV_1064.
  2-Hydroxy-5-methyl-cis,cis-muconate <=> 2-Oxo-5-methyl-cis-muconate (R05389, EC 5.3.2.6). Catalysed by 4-oxalocrotonate tautomerase: ABIV_0739.
  L-Lysine <=> D-Lysine (R00460, EC 5.1.1.10). Catalysed by amino-acid racemase: ABIV_1077.
  Glycine <=> L-Serine. 5,10-Methylenetetrahydrofolate + Glycine + H2O <=> Tetrahydrofolate + L-Serine (R00945, EC 2.1.2.1). Catalysed by glycine hydroxymethyltransferase: glyA2 (ABIV_0644), glyA1 (ABIV_1786).
  Hydroxypyruvate <=> D-Glycerate. D-Glycerate + NAD+ <=> Hydroxypyruvate + NADH + H+ (R01388, EC 1.1.1.81). Catalysed by glyoxylate/hydroxypyruvate reductase: ABIV_1577.
  2-Phospho-D-glycerate <=> Phosphoenolpyruvate. 2-Phospho-D-glycerate <=> Phosphoenolpyruvate + H2O (R00658, EC 4.2.1.11). Catalysed by enolase 1/2/3: eno (ABIV_2496).
  Acetate <=> Acetyl-CoA. ATP + Acetate + CoA <=> AMP + Diphosphate + Acetyl-CoA (R00235, EC 6.2.1.1). Catalysed by acetyl-CoA synthetase: ABIV_1150.
  10-Formyltetrahydrofolate <=> 5,10-Methenyltetrahydrofolate. 5,10-Methenyltetrahydrofolate + H2O <=> 10-Formyltetrahydrofolate + H+ (R01655, EC 3.5.4.9). Catalysed by methylenetetrahydrofolate dehydrogenase (NADP+) / methenyltetrahydrofolate cyclohydrolase: folD (ABIV_1803).
  5,10-Methenyltetrahydrofolate <=> 5,10-Methylenetetrahydrofolate. 5,10-Methylenetetrahydrofolate + NADP+ <=> 5,10-Methenyltetrahydrofolate + NADPH (R01220, EC 1.5.1.5). Catalysed by methylenetetrahydrofolate dehydrogenase (NADP+) / methenyltetrahydrofolate cyclohydrolase: folD.
  (2R)-3-Sulfolactate <=> 3-Sulfopyruvate. (2R)-3-Sulfolactate + NAD+ <=> 3-Sulfopyruvate + NADH + H+ (R07136, EC 1.1.1.37). Catalysed by malate dehydrogenase: mdh.
  D-Fructose 6-phosphate <=> D-Fructose 1,6-bisphosphate. ATP + D-Fructose 6-phosphate <=> ADP + D-Fructose 1,6-bisphosphate (R00756, EC 2.7.1.11). Catalysed by 6-phosphofructokinase 1: pfk (ABIV_2302).
  Oxaloacetate <=> Phosphoenolpyruvate. ATP + Oxaloacetate <=> ADP + Phosphoenolpyruvate + CO2 (R00341, EC 4.1.1.49). Catalysed by phosphoenolpyruvate carboxykinase (ATP): pckA (ABIV_1300).
  (S)-Malate <=> Pyruvate + CO2. (S)-Malate + NADP+ <=> Pyruvate + CO2 + NADPH + H+ (R00216, EC 1.1.1.40). Catalysed by malate dehydrogenase (oxaloacetate-decarboxylating)(NADP+): maeA (ABIV_1229).
  Nitrite <=> Ammonia. Ammonia + 2 H2O + 6 Ferricytochrome c <=> Nitrite + 6 Ferrocytochrome c + 6 H+ (R05712, EC 1.7.2.2). Catalysed by nitrite reductase (cytochrome c-552): nrfA (ABIV_0487); cytochrome c nitrite reductase small subunit: nrfH (ABIV_0486).
  Thiosulfate <=> Tetrathionate. 2 Thiosulfate + 2 Ferricytochrome c <=> Tetrathionate + 2 Ferrocytochrome c (R00029, EC 1.8.2.2). Catalysed by thiosulfate dehydrogenase: ABIV_1623.
  Thiosulfate <=> Sulfate. Thiosulfate + 5 H2O + 8 Ferricytochrome c <=> 2 Sulfate + 8 Ferrocytochrome c + 10 H+ (R10151). Catalysed by L-cysteine S-thiosulfotransferase: soxA (ABIV_1380); L-cysteine S-thiosulfotransferase: soxX (ABIV_1383); S-sulfosulfanyl-L-cysteine sulfohydrolase: soxB (ABIV_1377); sulfane dehydrogenase subunit SoxC: soxC (ABIV_1385); sulfur-oxidizing protein SoxY: soxY (ABIV_1382); sulfur-oxidizing protein SoxZ: soxZ (ABIV_1381); S-disulfanyl-L-cysteine oxidoreductase SoxD: soxD (ABIV_1384).
  Hydrogen sulfide <=> Sulfur. Hydrogen sulfide + 2 Ferricytochrome c <=> Sulfur + 2 Ferrocytochrome c + 2 H+ (R09499, EC 1.8.2.3). Catalysed by sulfide dehydrogenase [flavocytochrome c] flavoprotein chain: ABIV_2582.
  Acetaldehyde <=> Acetate. Acetaldehyde + NADP+ + H2O <=> Acetate + NADPH + H+ (R00711, EC 1.2.1.-). Catalysed by aldehyde dehydrogenase: aldB (ABIV_2112).
  Glycolate <=> Glyoxylate. Glycolate + NADP+ <=> Glyoxylate + NADPH + H+ (R00465, EC 1.1.1.79). Catalysed by glyoxylate/hydroxypyruvate reductase: ABIV_1577.
  Glycolate <=> Glyoxylate. Glycolate + Oxygen <=> Glyoxylate + Hydrogen peroxide (R00475, EC 1.1.3.15). Catalysed by glycolate dehydrogenase FAD-linked subunit: ABIV_0792; glycolate dehydrogenase iron-sulfur subunit: ABIV_1276.
  Glycolate <=> Glyoxylate. Glycolate + Acceptor <=> Glyoxylate + Reduced acceptor (R00476, EC 1.1.99.14). Catalysed by glycolate dehydrogenase FAD-linked subunit: ABIV_0792; glycolate dehydrogenase iron-sulfur subunit: ABIV_1276.
  Pyruvate <=> Phosphoenolpyruvate. ATP + Pyruvate <=> ADP + Phosphoenolpyruvate (R00200, EC 2.7.1.40). Catalysed by pyruvate kinase: pykF (ABIV_0261).
  Pyruvate <=> Acetyl-CoA. Pyruvate + CoA + NAD+ <=> Acetyl-CoA + CO2 + NADH + H+ (R00209, EC 1.2.1.104). Catalysed by pyruvate dehydrogenase E1 component: aceE (ABIV_1155); dihydrolipoyl dehydrogenase: lpdA (ABIV_1157); pyruvate dehydrogenase E2 component (dihydrolipoyllysine-residue acetyltransferase): aceF (ABIV_1156).
  L-Glutamate <=> L-Glutamine. 2 L-Glutamate + NADP+ <=> L-Glutamine + 2-Oxoglutarate + NADPH + H+ (R00114, EC 1.4.1.13). Catalysed by glutamate synthase (NADPH) large chain: gltB; glutamate synthase (NADPH) small chain: gltD.
  L-Glutamate <=> 2-Oxoglutarate. L-Glutamate + NAD+ + H2O <=> 2-Oxoglutarate + Ammonia + NADH + H+ (R00243, EC 1.4.1.2). Catalysed by glutamate dehydrogenase: gdh2 (ABIV_0753).
  2-Oxoglutarate <=> Succinyl-CoA. 2-Oxoglutarate + CoA + NAD+ <=> Succinyl-CoA + CO2 + NADH + H+ (R08549, EC 1.2.1.105). Catalysed by dihydrolipoyl dehydrogenase: lpdA.
  L-Glutamate <=> L-Glutamyl-tRNA(Glu). tRNA(Glu) + L-Glutamate + ATP <=> L-Glutamyl-tRNA(Glu) + Diphosphate + AMP (R05578, EC 6.1.1.17). Catalysed by glutamyl-tRNA synthetase: gltX2 (ABIV_0041), gltX1 (ABIV_1313).
  L-Glutamyl-tRNA(Glu) <=> (S)-4-Amino-5-oxopentanoate. L-Glutamyl-tRNA(Glu) + NADPH + H+ <=> (S)-4-Amino-5-oxopentanoate + tRNA(Glu) + NADP+ (R04109, EC 1.2.1.70). Catalysed by glutamyl-tRNA reductase: hemA (ABIV_2103).
  (S)-4-Amino-5-oxopentanoate <=> 5-Aminolevulinate. 5-Aminolevulinate <=> (S)-4-Amino-5-oxopentanoate (R02272, EC 5.4.3.8). Catalysed by glutamate-1-semialdehyde 2,1-aminomutase: hemL (ABIV_0930).
  5-Aminolevulinate <=> Porphobilinogen. 2 5-Aminolevulinate <=> Porphobilinogen + 2 H2O (R00036, EC 4.2.1.24). Catalysed by porphobilinogen synthase: hemB (ABIV_1286).
  Porphobilinogen <=> Hydroxymethylbilane. 4 Porphobilinogen + H2O <=> Hydroxymethylbilane + 4 Ammonia (R00084, EC 2.5.1.61). Catalysed by hydroxymethylbilane synthase: hemC (ABIV_0289).
  Hydroxymethylbilane <=> Uroporphyrinogen III. Hydroxymethylbilane <=> Uroporphyrinogen III + H2O (R03165, EC 4.2.1.75). Catalysed by uroporphyrinogen-III synthase: hemD (ABIV_2053).
  Uroporphyrinogen III <=> Precorrin 2. 2 S-Adenosyl-L-methionine + Uroporphyrinogen III <=> 2 S-Adenosyl-L-homocysteine + Precorrin 2 (R03194, EC 2.1.1.107). Catalysed by uroporphyrin-III C-methyltransferase: cysG1 (ABIV_0415), cysG2 (ABIV_1425), cysG3 (ABIV_1677).
  3-Phospho-D-glycerate <=> 3-Phosphonooxypyruvate. 3-Phospho-D-glycerate + NAD+ <=> 3-Phosphonooxypyruvate + NADH + H+ (R01513, EC 1.1.1.95). Catalysed by D-3-phosphoglycerate dehydrogenase / 2-oxoglutarate reductase: serA (ABIV_2218).
  D-Ribose 5-phosphate <=> 5-Phospho-alpha-D-ribose 1-diphosphate. ATP + D-Ribose 5-phosphate <=> AMP + 5-Phospho-alpha-D-ribose 1-diphosphate (R01049, EC 2.7.6.1). Catalysed by ribose-phosphate pyrophosphokinase: prs (ABIV_0565).
  Glutaconyl-1-CoA <=> Crotonoyl-CoA. Glutaconyl-1-CoA <=> Crotonoyl-CoA + CO2 (R03028, EC 1.3.8.6, 7.2.4.5). Catalysed by carboxybiotin decarboxylase: oadB1 (ABIV_1301), oadB2 (ABIV_2120).
  L-Serine <=> O-Acetyl-L-serine. L-Serine + Acetyl-CoA <=> O-Acetyl-L-serine + CoA (R00586, EC 2.3.1.30). Catalysed by serine O-acetyltransferase: cysE (ABIV_1528).
  Hydrogen sulfide + O-Acetyl-L-serine <=> Acetate + L-Cysteine. O-Acetyl-L-serine + Hydrogen sulfide <=> L-Cysteine + Acetate (R00897, EC 2.5.1.47). Catalysed by cysteine synthase: cysK (ABIV_2606).
  L-Serine <=> 5,10-Methylenetetrahydromethanopterin. L-Serine + 5,6,7,8-Tetrahydromethanopterin <=> 5,10-Methylenetetrahydromethanopterin + Glycine + H2O (R09099, EC 2.1.2.1). Catalysed by glycine hydroxymethyltransferase: glyA2, glyA1.
  2-Phospho-D-glycerate <=> 3-Phospho-D-glycerate (R01518, EC 5.4.2.12). Catalysed by 2,3-bisphosphoglycerate-independent phosphoglycerate mutase: pgm (ABIV_0363).
  alpha-D-Glucose 6-phosphate <=> beta-D-Fructose 6-phosphate (R02740, EC 5.3.1.9). Catalysed by glucose-6-phosphate isomerase: pgi.
  4-Hydroxybenzoate <=> Phenol. 4-Hydroxybenzoate <=> Phenol + CO2 (R01238, EC 4.1.1.61). Catalysed by flavin prenyltransferase: ubiX (ABIV_1523).
  Formate <=> CO2. Formate + NAD+ <=> H+ + CO2 + NADH (R00519, EC 1.17.1.9). Catalysed by formate dehydrogenase major subunit: fdhN (ABIV_1057); formate dehydrogenase iron-sulfur subunit: fdhGIII (ABIV_1058); formate dehydrogenase subunit gamma: fdhO (ABIV_1059).
  L-Aspartate 4-semialdehyde <=> (2S,4S)-4-Hydroxy-2,3,4,5-tetrahydrodipicolinate. L-Aspartate 4-semialdehyde + Pyruvate <=> (2S,4S)-4-Hydroxy-2,3,4,5-tetrahydrodipicolinate + H2O (R10147, EC 4.3.3.7). Catalysed by 4-hydroxy-tetrahydrodipicolinate synthase: dapA (ABIV_1641).
  Ammonia <=> L-Glutamine. ATP + L-Glutamate + Ammonia <=> ADP + Orthophosphate + L-Glutamine (R00253, EC 6.3.1.2). Catalysed by glutamine synthetase: glnA (ABIV_0360).
  3'-Phosphoadenylyl sulfate <=> Adenylyl sulfate. 3'-Phosphoadenylyl sulfate + H2O <=> Adenylyl sulfate + Orthophosphate (R00508, EC 3.1.3.7). Catalysed by bifunctional oligoribonuclease and PAP phosphatase NrnA: nrnA (ABIV_2229).
  O-Succinyl-L-homoserine + Hydrogen sulfide <=> L-Homocysteine + Succinate (R01288, EC 2.5.1.48). Catalysed by cystathionine gamma-synthase: ABIV_1858.
  Hydrogen sulfide <=> Polysulfide. n Hydrogen sulfide + n Quinone <=> Polysulfide + n Hydroquinone (R10152, EC 1.8.5.4). Catalysed by sulfide:quinone oxidoreductase: ABIV_0113, ABIV_0191, ABIV_0193.
  Thiosulfate <=> Sulfite. Thiosulfate + Cyanide ion <=> Sulfite + Thiocyanate (R01931, EC 2.8.1.1). Catalysed by thiosulfate/3-mercaptopyruvate sulfurtransferase: ABIV_0033; thiosulfate sulfurtransferase: ABIV_0952.
  Parapyruvate <=> Pyruvate. Parapyruvate <=> 2 Pyruvate (R00008, EC 4.1.3.17). Catalysed by 4-hydroxy-4-methyl-2-oxoglutarate aldolase: ABIV_0906.
  D-Glucose 1-phosphate <=> UDP-glucose. UTP + D-Glucose 1-phosphate <=> Diphosphate + UDP-glucose (R00289, EC 2.7.7.9). Catalysed by UTP--glucose-1-phosphate uridylyltransferase: galU (ABIV_2055).
  UDP-glucose <=> UDP-glucuronate. UDP-glucose + H2O + 2 NAD+ <=> UDP-glucuronate + 2 NADH + 2 H+ (R00286, EC 1.1.1.22). Catalysed by UDPglucose 6-dehydrogenase: ABIV_0859.
  4-Carboxy-4-hydroxy-2-oxoadipate <=> Pyruvate + Oxaloacetate. 4-Carboxy-4-hydroxy-2-oxoadipate <=> Oxaloacetate + Pyruvate (R00350, EC 4.1.3.17). Catalysed by 4-hydroxy-4-methyl-2-oxoglutarate aldolase: ABIV_0906.
  O-Phospho-L-serine <=> L-Serine. O-Phospho-L-serine + H2O <=> L-Serine + Orthophosphate (R00582, EC 3.1.3.3). Catalysed by phosphoserine phosphatase: serB (ABIV_2361).
  D-Fructose 1-phosphate <=> Glycerone phosphate. D-Fructose 1-phosphate <=> Glycerone phosphate + D-Glyceraldehyde (R02568, EC 4.1.2.13). Catalysed by fructose-bisphosphate aldolase, class II: fbaA.
  D-Glucose 1-phosphate <=> alpha-D-Glucose 6-phosphate (R00959, EC 5.4.2.2). Catalysed by phosphomannomutase / phosphoglucomutase: ABIV_0093.
  Pyridoxamine <=> Pyridoxal. Pyridoxamine + H2O + Oxygen <=> Pyridoxal + Ammonia + Hydrogen peroxide (R01710, EC 1.4.3.5). Catalysed by pyridoxamine 5'-phosphate oxidase: pdxH (ABIV_1111).
  Pyridoxine <=> Pyridoxal. Pyridoxine + Oxygen <=> Pyridoxal + Hydrogen peroxide (R01711, EC 1.4.3.5). Catalysed by pyridoxamine 5'-phosphate oxidase: pdxH.
  L-Homoserine <=> O-Phospho-L-homoserine. ATP + L-Homoserine <=> ADP + O-Phospho-L-homoserine (R01771, EC 2.7.1.39). Catalysed by homoserine kinase: thrB (ABIV_2225).
  O-Phospho-L-homoserine <=> L-Threonine. O-Phospho-L-homoserine + H2O <=> L-Threonine + Orthophosphate (R01466, EC 4.2.3.1). Catalysed by threonine synthase: thrC (ABIV_2197).
  L-Homoserine <=> L-Aspartate 4-semialdehyde. L-Homoserine + NAD+ <=> L-Aspartate 4-semialdehyde + NADH + H+ (R01773, EC 1.1.1.3). Catalysed by homoserine dehydrogenase: hom (ABIV_0116).
  L-Homoserine <=> L-Aspartate 4-semialdehyde. L-Homoserine + NADP+ <=> L-Aspartate 4-semialdehyde + NADPH + H+ (R01775, EC 1.1.1.3). Catalysed by homoserine dehydrogenase: hom.
  L-Homoserine <=> O-Succinyl-L-homoserine. Succinyl-CoA + L-Homoserine <=> CoA + O-Succinyl-L-homoserine (R01777, EC 2.3.1.46). Catalysed by homoserine O-acetyltransferase/O-succinyltransferase: metX (ABIV_0979).
  Trimethylamine N-oxide <=> Trimethylamine. Trimethylamine + 2 Ferricytochrome c + H2O <=> Trimethylamine N-oxide + 2 Ferrocytochrome c + 2 H+ (R02560, EC 1.7.2.3). Catalysed by trimethylamine-N-oxide reductase (cytochrome c): ABIV_2509.
  N-Succinyl-LL-2,6-diaminoheptanedioate <=> LL-2,6-Diaminoheptanedioate. N-Succinyl-LL-2,6-diaminoheptanedioate + H2O <=> Succinate + LL-2,6-Diaminoheptanedioate (R02734, EC 3.5.1.18). Catalysed by succinyl-diaminopimelate desuccinylase: dapE (ABIV_1071).
  LL-2,6-Diaminoheptanedioate <=> meso-2,6-Diaminoheptanedioate (R02735, EC 5.1.1.7). Catalysed by diaminopimelate epimerase: dapF (ABIV_0136).
  meso-2,6-Diaminoheptanedioate <=> L-Lysine. meso-2,6-Diaminoheptanedioate <=> L-Lysine + CO2 (R00451, EC 4.1.1.20). Catalysed by diaminopimelate decarboxylase: lysA (ABIV_2269).
  L-Fuculose 1-phosphate <=> (S)-Lactaldehyde + Glycerone phosphate. L-Fuculose 1-phosphate <=> Glycerone phosphate + (S)-Lactaldehyde (R02262, EC 4.1.2.17). Catalysed by L-fuculose-phosphate aldolase: ABIV_1454.
  D-Allose 6-phosphate <=> D-Allulose 6-phosphate (R09030, EC 5.3.1.6). Catalysed by ribose 5-phosphate isomerase B: rpiB.
  2,3,4,5-Tetrahydrodipicolinate <=> (2S,4S)-4-Hydroxy-2,3,4,5-tetrahydrodipicolinate. 2,3,4,5-Tetrahydrodipicolinate + NAD+ + H2O <=> (2S,4S)-4-Hydroxy-2,3,4,5-tetrahydrodipicolinate + NADH + H+ (R04198, EC 1.17.1.8). Catalysed by 4-hydroxy-tetrahydrodipicolinate reductase: dapB (ABIV_2253).
  2,3,4,5-Tetrahydrodipicolinate <=> (2S,4S)-4-Hydroxy-2,3,4,5-tetrahydrodipicolinate. 2,3,4,5-Tetrahydrodipicolinate + NADP+ + H2O <=> (2S,4S)-4-Hydroxy-2,3,4,5-tetrahydrodipicolinate + NADPH + H+ (R04199, EC 1.17.1.8). Catalysed by 4-hydroxy-tetrahydrodipicolinate reductase: dapB.
  2,3,4,5-Tetrahydrodipicolinate <=> N-Succinyl-2-L-amino-6-oxoheptanedioate. Succinyl-CoA + 2,3,4,5-Tetrahydrodipicolinate + H2O <=> CoA + N-Succinyl-2-L-amino-6-oxoheptanedioate (R04365, EC 2.3.1.117). Catalysed by 2,3,4,5-tetrahydropyridine-2,6-dicarboxylate N-succinyltransferase: dapD (ABIV_1709).
  N-Succinyl-LL-2,6-diaminoheptanedioate <=> N-Succinyl-2-L-amino-6-oxoheptanedioate. N-Succinyl-LL-2,6-diaminoheptanedioate + 2-Oxoglutarate <=> N-Succinyl-2-L-amino-6-oxoheptanedioate + L-Glutamate (R04475, EC 2.6.1.17). Catalysed by acetylornithine/N-succinyldiaminopimelate aminotransferase: argD (ABIV_0263), argDII (ABIV_1087).
  2,4-Diamino-6-nitrotoluene <=> 2,4-Diamino-6-hydroxylaminotoluene (R08034, EC 1.12.99.6). Catalysed by uptake hydrogenase small subunit: ABIV_1744.

Modules complete in this genome
  Ectoine biosynthesis, aspartate => ectoine (M00033)
  Pentose phosphate pathway, non-oxidative phase, fructose-6P => ribose-5P (M00007)
  Denitrification, nitrate => nitrogen (M00529)
  Dissimilatory nitrate reduction, nitrate => ammonia (M00530)
  Sulfur oxidation, SOX system, thiosulfate => sulfate (M00595)
  Phosphate acetyltransferase-acetate kinase pathway, acetyl-CoA => acetate (M00579)

Related pathways
  Glycolysis / Gluconeogenesis; Citrate cycle (TCA cycle); Pentose phosphate pathway; Fructose and mannose metabolism; Ascorbate and aldarate metabolism; Purine metabolism; Glycine, serine and threonine metabolism; Lysine biosynthesis; Lysine degradation; Tyrosine metabolism; Phenylalanine metabolism; Benzoate degradation; Inositol phosphate metabolism; Pyruvate metabolism; Dioxin degradation; Xylene degradation; Glyoxylate and dicarboxylate metabolism; Methane metabolism; Carbon fixation by Calvin cycle; Other carbon fixation pathways; Vitamin B6 metabolism; Nicotinate and nicotinamide metabolism; Nitrogen metabolism; Sulfur metabolism
